# Carbon metabolism - Geobacter benzoatilyticus
KEGG pathway gbz01200
Organism: Geobacter benzoatilyticus (Prokaryotes > Bacteria > Thermodesulfobacteriota > Geobacter)
Projected from a reference pathway through KEGG orthologs, so not all of it need apply to this organism.
Class: Pathway map

## Glycolysis (Embden-Meyerhof pathway), glucose => pyruvate (module M00001, complete in this genome)
(1) alpha-D-Glucose => alpha-D-Glucose 6-phosphate. ATP + alpha-D-Glucose <=> ADP + alpha-D-Glucose 6-phosphate (R01786, EC 2.7.1.2). Catalysed by glucokinase: JZM60_13350.
(2) alpha-D-Glucose 6-phosphate <=> D-Fructose 6-phosphate (R13199, EC 5.3.1.9). Catalysed by glucose-6-phosphate isomerase: JZM60_16335.
(3) D-Fructose 6-phosphate => D-Fructose 1,6-bisphosphate. ATP + D-Fructose 6-phosphate <=> ADP + D-Fructose 1,6-bisphosphate (R00756, EC 2.7.1.11). Catalysed by 6-phosphofructokinase 1: pfkA (JZM60_10690); ATP-dependent phosphofructokinase / diphosphate-dependent phosphofructokinase: JZM60_13355, JZM60_16660.
(4) D-Fructose 1,6-bisphosphate <=> Glycerone phosphate + D-Glyceraldehyde 3-phosphate (R01068, EC 4.1.2.13). Catalysed by fructose-bisphosphate aldolase, class II: JZM60_14720, JZM60_16030.
(5) Glycerone phosphate <=> D-Glyceraldehyde 3-phosphate. D-Glyceraldehyde 3-phosphate <=> Glycerone phosphate (R01015, EC 5.3.1.1). Catalysed by triosephosphate isomerase (TIM): JZM60_13650.
(6) D-Glyceraldehyde 3-phosphate <=> 3-Phospho-D-glyceroyl phosphate. D-Glyceraldehyde 3-phosphate + Orthophosphate + NAD+ <=> 3-Phospho-D-glyceroyl phosphate + NADH + H+ (R01061, EC 1.2.1.12). Catalysed by glyceraldehyde 3-phosphate dehydrogenase (phosphorylating): JZM60_11360, gap (JZM60_13640).
(7) 3-Phospho-D-glyceroyl phosphate <=> 3-Phospho-D-glycerate. ATP + 3-Phospho-D-glycerate <=> ADP + 3-Phospho-D-glyceroyl phosphate (R01512, EC 2.7.2.3). Catalysed by phosphoglycerate kinase: pgk (JZM60_13645).
* Alternative to steps 6-7: D-Glyceraldehyde 3-phosphate => 3-Phospho-D-glycerate. D-Glyceraldehyde 3-phosphate + H2O + 2 Oxidized ferredoxin <=> 3-Phospho-D-glycerate + 2 H+ + 2 Reduced ferredoxin (R07159, EC 1.2.7.6). Catalysed by glyceraldehyde-3-phosphate dehydrogenase (ferredoxin): JZM60_01480.
(8) 3-Phospho-D-glycerate <=> 2-Phospho-D-glycerate. 2-Phospho-D-glycerate <=> 3-Phospho-D-glycerate (R01518, EC 5.4.2.12). Catalysed by 2,3-bisphosphoglycerate-independent phosphoglycerate mutase: JZM60_03910; 2,3-bisphosphoglycerate-independent phosphoglycerate mutase: JZM60_13155.
(9) 2-Phospho-D-glycerate <=> Phosphoenolpyruvate. 2-Phospho-D-glycerate <=> Phosphoenolpyruvate + H2O (R00658, EC 4.2.1.11). Catalysed by enolase 1/2/3: eno (JZM60_15990).
(10) Phosphoenolpyruvate => Pyruvate. ATP + Pyruvate <=> ADP + Phosphoenolpyruvate (R00200, EC 2.7.1.40). Catalysed by pyruvate kinase: pyk (JZM60_04825).

## Citrate cycle (TCA cycle, Krebs cycle) (module M00009, complete in this genome)
(1) Acetyl-CoA + Oxaloacetate <=> Citrate. Citrate + CoA <=> Acetyl-CoA + H2O + Oxaloacetate (R00351, EC 2.3.3.1). Catalysed by citrate synthase: JZM60_10045.
(2) Citrate => Isocitrate. Citrate <=> cis-Aconitate + H2O (R01325, EC 4.2.1.3). Catalysed by aconitate hydratase: JZM60_09660; aconitate hydratase 2 / 2-methylisocitrate dehydratase: acnB (JZM60_13480). Then: Isocitrate <=> cis-Aconitate + H2O (R01900, EC 4.2.1.3). Catalysed by aconitate hydratase: JZM60_09660; aconitate hydratase 2 / 2-methylisocitrate dehydratase: acnB. Alternatively: Citrate <=> Isocitrate (R01324, EC 4.2.1.3). Catalysed by aconitate hydratase: JZM60_09660; aconitate hydratase 2 / 2-methylisocitrate dehydratase: acnB.
(3) Isocitrate => 2-Oxoglutarate. Isocitrate + NADP+ <=> Oxalosuccinate + NADPH + H+ (R01899, EC 1.1.1.42). Catalysed by isocitrate dehydrogenase: JZM60_12060, JZM60_14975. Then: Oxalosuccinate <=> 2-Oxoglutarate + CO2 (R00268, EC 1.1.1.42). Catalysed by isocitrate dehydrogenase: JZM60_12060, JZM60_14975. Alternatively: Isocitrate + NADP+ <=> 2-Oxoglutarate + CO2 + NADPH + H+ (R00267, EC 1.1.1.42). Catalysed by isocitrate dehydrogenase: JZM60_12060, JZM60_14975.
(4) 2-Oxoglutarate + Enzyme N6-(lipoyl)lysine => [Dihydrolipoyllysine-residue succinyltransferase] S-succinyldihydrolipoyllysine. 2-Oxoglutarate + Thiamin diphosphate <=> 3-Carboxy-1-hydroxypropyl-ThPP + CO2 (R00621, EC 1.2.4.2). Catalysed by 2-oxoglutarate dehydrogenase E1 component: JZM60_09645. Then: 3-Carboxy-1-hydroxypropyl-ThPP + Enzyme N6-(lipoyl)lysine <=> [Dihydrolipoyllysine-residue succinyltransferase] S-succinyldihydrolipoyllysine + Thiamin diphosphate (R03316, EC 1.2.4.2). Catalysed by 2-oxoglutarate dehydrogenase E1 component: JZM60_09645. Alternatively: 2-Oxoglutarate + Enzyme N6-(lipoyl)lysine <=> [Dihydrolipoyllysine-residue succinyltransferase] S-succinyldihydrolipoyllysine + CO2 (R01700, EC 1.2.4.2). Catalysed by 2-oxoglutarate dehydrogenase E1 component: JZM60_09645.
(5) [Dihydrolipoyllysine-residue succinyltransferase] S-succinyldihydrolipoyllysine => Succinyl-CoA + Enzyme N6-(dihydrolipoyl)lysine. Succinyl-CoA + Enzyme N6-(dihydrolipoyl)lysine <=> CoA + [Dihydrolipoyllysine-residue succinyltransferase] S-succinyldihydrolipoyllysine (R02570, EC 2.3.1.61). Catalysed by 2-oxoglutarate dehydrogenase E2 component (dihydrolipoamide succinyltransferase): odhB (JZM60_09650).
(6) Enzyme N6-(dihydrolipoyl)lysine => Enzyme N6-(lipoyl)lysine. Enzyme N6-(dihydrolipoyl)lysine + NAD+ <=> Enzyme N6-(lipoyl)lysine + NADH + H+ (R07618, EC 1.8.1.4). Catalysed by dihydrolipoyl dehydrogenase: lpdA (JZM60_09655), lpdA (JZM60_10445).
* Alternative to steps 4-5: 2-Oxoglutarate <=> Succinyl-CoA. 2 Reduced ferredoxin + Succinyl-CoA + CO2 + 2 H+ <=> 2 Oxidized ferredoxin + 2-Oxoglutarate + CoA (R01197, EC 1.2.7.11, 1.2.7.3). Catalysed by 2-oxoglutarate/2-oxoacid ferredoxin oxidoreductase subunit alpha: JZM60_11825, JZM60_12075; 2-oxoglutarate/2-oxoacid ferredoxin oxidoreductase subunit beta: JZM60_11830, JZM60_12080; 2-oxoglutarate ferredoxin oxidoreductase subunit delta: JZM60_11820, JZM60_12070; 2-oxoglutarate ferredoxin oxidoreductase subunit gamma: JZM60_11835, JZM60_12085.
(7) Succinyl-CoA <=> Succinate. ATP + Succinate + CoA <=> ADP + Orthophosphate + Succinyl-CoA (R00405, EC 6.2.1.5). Catalysed by succinyl-CoA synthetase alpha subunit: sucD (JZM60_09280); succinyl-CoA synthetase beta subunit: sucC (JZM60_09275).
(8) Succinate <=> Fumarate. Quinone + Succinate <=> Hydroquinone + Fumarate (R02164, EC 1.3.5.1). Catalysed by succinate dehydrogenase flavoprotein subunit: JZM60_16085; succinate dehydrogenase iron-sulfur subunit: JZM60_16080; succinate dehydrogenase cytochrome b subunit: JZM60_16090.
(9) Fumarate <=> (S)-Malate. (S)-Malate <=> Fumarate + H2O (R01082, EC 4.2.1.2). Catalysed by fumarate hydratase, class I: JZM60_01105.
(10) (S)-Malate <=> Oxaloacetate. (S)-Malate + NAD+ <=> Oxaloacetate + NADH + H+ (R00342, EC 1.1.1.37). Catalysed by malate dehydrogenase: mdh (JZM60_12065).

## Pentose phosphate pathway, non-oxidative phase, fructose-6P => ribose-5P (module M00007, complete in this genome)
(1) D-Fructose 6-phosphate + D-Glyceraldehyde 3-phosphate <=> D-Erythrose 4-phosphate + D-Xylulose 5-phosphate (R01067, EC 2.2.1.1). Catalysed by transketolase: tkt (JZM60_05660), JZM60_08380, JZM60_08385.
(2) D-Erythrose 4-phosphate + D-Fructose 6-phosphate <=> Sedoheptulose 7-phosphate + D-Glyceraldehyde 3-phosphate. Sedoheptulose 7-phosphate + D-Glyceraldehyde 3-phosphate <=> D-Erythrose 4-phosphate + D-Fructose 6-phosphate (R08575, EC 2.2.1.2). Catalysed by transaldolase: fsa (JZM60_08135).
(3) Sedoheptulose 7-phosphate + D-Glyceraldehyde 3-phosphate <=> D-Ribose 5-phosphate + D-Xylulose 5-phosphate (R01641, EC 2.2.1.1). Catalysed by transketolase: tkt, JZM60_08380, JZM60_08385.
(4) D-Xylulose 5-phosphate <=> D-Ribulose 5-phosphate. D-Ribulose 5-phosphate <=> D-Xylulose 5-phosphate (R01529, EC 5.1.3.1). Catalysed by ribulose-phosphate 3-epimerase: JZM60_05785.
(5) D-Ribulose 5-phosphate <=> D-Ribose 5-phosphate. D-Ribose 5-phosphate <=> D-Ribulose 5-phosphate (R01056, EC 5.3.1.6). Catalysed by ribose 5-phosphate isomerase B: rpiB (JZM60_13685).

## Glycine cleavage system (module M00621, complete in this genome)
(1) Glycine + Lipoylprotein <=> [Protein]-S8-aminomethyldihydrolipoyllysine + CO2 (R03425, EC 1.4.4.2). Catalysed by glycine cleavage system P protein (glycine dehydrogenase) subunit 1: gcvPA (JZM60_03655); glycine cleavage system P protein (glycine dehydrogenase) subunit 2: gcvPB (JZM60_03650).
(2) [Protein]-S8-aminomethyldihydrolipoyllysine + Tetrahydrofolate <=> Dihydrolipoylprotein + 5,10-Methylenetetrahydrofolate + Ammonia (R04125, EC 2.1.2.10). Catalysed by glycine cleavage system T protein (aminomethyltransferase): gcvT (JZM60_03665).
(3) Dihydrolipoylprotein => Lipoylprotein. Dihydrolipoylprotein + NAD+ <=> Lipoylprotein + NADH + H+ (R03815, EC 1.8.1.4). Catalysed by dihydrolipoyl dehydrogenase: lpdA.
(4) From the substrate of step 2: Glycine + Tetrahydrofolate => Ammonia + 5,10-Methylenetetrahydrofolate. Glycine + Tetrahydrofolate + NAD+ <=> 5,10-Methylenetetrahydrofolate + Ammonia + CO2 + NADH + H+ (R01221, EC 1.4.1.27). Catalysed by glycine cleavage system P protein (glycine dehydrogenase) subunit 1: gcvPA; glycine cleavage system P protein (glycine dehydrogenase) subunit 2: gcvPB; dihydrolipoyl dehydrogenase: lpdA; glycine cleavage system T protein (aminomethyltransferase): gcvT; glycine cleavage system H protein: gcvH (JZM60_03660), gcvH (JZM60_10935).

## Pyruvate oxidation, pyruvate => acetyl-CoA (module M00307, complete in this genome)
(1) Pyruvate + Thiamin diphosphate => 2-(alpha-Hydroxyethyl)thiamine diphosphate. Pyruvate + Thiamin diphosphate <=> 2-(alpha-Hydroxyethyl)thiamine diphosphate + CO2 (R00014, EC 1.2.4.1). Catalysed by pyruvate dehydrogenase E1 component subunit alpha: pdhA (JZM60_00845), pdhA (JZM60_09675); pyruvate dehydrogenase E1 component subunit beta: JZM60_00850, JZM60_09680.
(2) 2-(alpha-Hydroxyethyl)thiamine diphosphate + Enzyme N6-(lipoyl)lysine <=> [Dihydrolipoyllysine-residue acetyltransferase] S-acetyldihydrolipoyllysine + Thiamin diphosphate (R03270, EC 1.2.4.1). Catalysed by pyruvate dehydrogenase E1 component subunit alpha: pdhA; pyruvate dehydrogenase E1 component subunit beta: JZM60_00850, JZM60_09680.
(3) [Dihydrolipoyllysine-residue acetyltransferase] S-acetyldihydrolipoyllysine => Acetyl-CoA + Enzyme N6-(dihydrolipoyl)lysine. Acetyl-CoA + Enzyme N6-(dihydrolipoyl)lysine <=> CoA + [Dihydrolipoyllysine-residue acetyltransferase] S-acetyldihydrolipoyllysine (R02569, EC 2.3.1.12). Catalysed by pyruvate dehydrogenase E2 component (dihydrolipoyllysine-residue acetyltransferase): JZM60_00855, JZM60_09685.
* Alternative to steps 1-3: Pyruvate => Acetyl-CoA. Pyruvate + CoA + NAD+ <=> Acetyl-CoA + CO2 + NADH + H+ (R00209, EC 1.2.1.104). Catalysed by pyruvate dehydrogenase E1 component subunit alpha: pdhA; pyruvate dehydrogenase E1 component subunit beta: JZM60_00850, JZM60_09680; dihydrolipoyl dehydrogenase: lpdA; pyruvate dehydrogenase E2 component (dihydrolipoyllysine-residue acetyltransferase): JZM60_00855, JZM60_09685. Alternatively: 2 Reduced ferredoxin + Acetyl-CoA + CO2 + 2 H+ <=> 2 Oxidized ferredoxin + Pyruvate + CoA (R01196, EC 1.2.7.1, 1.2.7.11). Catalysed by 2-oxoglutarate/2-oxoacid ferredoxin oxidoreductase subunit alpha: JZM60_11825, JZM60_12075; 2-oxoglutarate/2-oxoacid ferredoxin oxidoreductase subunit beta: JZM60_11830, JZM60_12080; pyruvate-ferredoxin/flavodoxin oxidoreductase: nifJ (JZM60_06255). Alternatively: Pyruvate + CoA + Oxidized flavodoxin <=> Acetyl-CoA + CO2 + Reduced flavodoxin (R10866, EC 1.2.8.1). Catalysed by pyruvate-ferredoxin/flavodoxin oxidoreductase: nifJ.
(4) Enzyme N6-(dihydrolipoyl)lysine => Enzyme N6-(lipoyl)lysine. Reaction R07618 (lpdA), as in step 6 of module M00009.

## Cysteine biosynthesis, serine => cysteine (module M00021, complete in this genome)
(1) L-Serine => O-Acetyl-L-serine. L-Serine + Acetyl-CoA <=> O-Acetyl-L-serine + CoA (R00586, EC 2.3.1.30). Catalysed by serine O-acetyltransferase: cysE (JZM60_00600).
(2) O-Acetyl-L-serine + Hydrogen sulfide => L-Cysteine. O-Acetyl-L-serine + Hydrogen sulfide <=> L-Cysteine + Acetate (R00897, EC 2.5.1.47). Catalysed by cysteine synthase: cysK (JZM60_02975), cysK (JZM60_14495).

## Phosphate acetyltransferase-acetate kinase pathway, acetyl-CoA => acetate (module M00579, complete in this genome)
(1) Acetyl-CoA <=> Acetyl phosphate. Acetyl-CoA + Orthophosphate <=> CoA + Acetyl phosphate (R00230, EC 2.3.1.8). Catalysed by phosphate acetyltransferase: pta (JZM60_00225).
(2) Acetyl phosphate <=> Acetate. ATP + Acetate <=> ADP + Acetyl phosphate (R00315, EC 2.7.2.1). Catalysed by acetate kinase: JZM60_00230, JZM60_04970.

## CAM (Crassulacean acid metabolism), light (module M00169, complete in this genome)
(1) (S)-Malate <=> Pyruvate + CO2. (S)-Malate + NADP+ <=> Pyruvate + CO2 + NADPH + H+ (R00216, EC 1.1.1.40). Catalysed by malate dehydrogenase (oxaloacetate-decarboxylating)(NADP+): JZM60_13340.
(2) Pyruvate => Phosphoenolpyruvate. ATP + Pyruvate + Orthophosphate <=> AMP + Phosphoenolpyruvate + Diphosphate (R00206, EC 2.7.9.1). Catalysed by pyruvate, orthophosphate dikinase: JZM60_02675.

## Reductive citrate cycle (Arnon-Buchanan cycle) (module M00173, partly present)
(1) Acetyl-CoA <=> Pyruvate. Reaction R01196 (JZM60_11825, JZM60_12075, JZM60_11830, JZM60_12080, nifJ), as in the alternative to steps 1-3 of module M00307. Alternatively: Reaction R10866 (nifJ), as in the alternative to steps 1-3 of module M00307.
(2) Pyruvate => Phosphoenolpyruvate. ATP + Pyruvate + H2O <=> AMP + Phosphoenolpyruvate + Orthophosphate (R00199, EC 2.7.9.2). Catalysed by pyruvate, water dikinase: ppsA (JZM60_01755). Alternatively: Reaction R00206 (JZM60_02675), as in step 2 of module M00169.
(3) Phosphoenolpyruvate => Oxaloacetate. Reaction R00345. No gene is listed for this step.
* Alternative to steps 2-3: Pyruvate => Oxaloacetate. ATP + Pyruvate + HCO3- <=> ADP + Orthophosphate + Oxaloacetate (R00344, EC 6.4.1.1). Catalysed by pyruvate carboxylase: JZM60_10180.
(4) Oxaloacetate <=> (S)-Malate. Reaction R00342 (mdh), as in step 10 of module M00009.
(5) (S)-Malate <=> Fumarate. Reaction R01082 (JZM60_01105), as in step 9 of module M00009.
(6) Fumarate <=> Succinate. Reaction R02164 (JZM60_16085, JZM60_16080, JZM60_16090), as in step 8 of module M00009.
(7) Succinate <=> Succinyl-CoA. Reaction R00405 (sucD, sucC), as in step 7 of module M00009.
(8) Succinyl-CoA <=> 2-Oxoglutarate. Reaction R01197 (JZM60_11825, JZM60_12075, JZM60_11830, JZM60_12080, JZM60_11820, JZM60_12070, JZM60_11835, JZM60_12085), as in the alternative to steps 4-5 of module M00009.
(9) 2-Oxoglutarate <=> Isocitrate. Reaction R00267 (JZM60_12060, JZM60_14975), as in step 3 of module M00009.
(10) Isocitrate => cis-Aconitate. Reaction R01900 (JZM60_09660, acnB), as in step 2 of module M00009.
(11) cis-Aconitate => Citrate. Reaction R01325 (JZM60_09660, acnB), as in step 2 of module M00009.
(12) Citrate => (3S)-Citryl-CoA. Reaction R01322. No gene is listed for this step.
(13) (3S)-Citryl-CoA => Oxaloacetate + Acetyl-CoA. Reaction R00354. No gene is listed for this step.

## Reductive pentose phosphate cycle (Calvin cycle) (module M00165, partly present)
(1) CO2 + D-Ribulose 1,5-bisphosphate => 3-Phospho-D-glycerate. Reaction R00024. No gene is listed for this step.
(2) 3-Phospho-D-glycerate <=> 3-Phospho-D-glyceroyl phosphate. Reaction R01512 (pgk), as in step 7 of module M00001.
(3) 3-Phospho-D-glyceroyl phosphate <=> D-Glyceraldehyde 3-phosphate. Reaction R01061 (JZM60_11360, gap), as in step 6 of module M00001.
(4) D-Glyceraldehyde 3-phosphate <=> Glycerone phosphate. Reaction R01015 (JZM60_13650), as in step 5 of module M00001.
(5) D-Glyceraldehyde 3-phosphate + Glycerone phosphate <=> D-Fructose 1,6-bisphosphate. Reaction R01068 (JZM60_14720, JZM60_16030), as in step 4 of module M00001.
(6) D-Fructose 1,6-bisphosphate => D-Fructose 6-phosphate. D-Fructose 1,6-bisphosphate + H2O <=> D-Fructose 6-phosphate + Orthophosphate (R00762, EC 3.1.3.11). Catalysed by fructose-1,6-bisphosphatase I: JZM60_13525.
(7) D-Fructose 6-phosphate + D-Glyceraldehyde 3-phosphate <=> D-Erythrose 4-phosphate + D-Xylulose 5-phosphate. Reaction R01067 (tkt, JZM60_08380, JZM60_08385), as in step 1 of module M00007.
(8) D-Erythrose 4-phosphate + Glycerone phosphate => Sedoheptulose 1,7-bisphosphate. Sedoheptulose 1,7-bisphosphate <=> Glycerone phosphate + D-Erythrose 4-phosphate (R01829, EC 4.1.2.13). Catalysed by fructose-bisphosphate aldolase, class II: JZM60_14720, JZM60_16030.
(9) From the product of step 7: D-Erythrose 4-phosphate + D-Fructose 6-phosphate <=> Sedoheptulose 7-phosphate + D-Glyceraldehyde 3-phosphate. Reaction R08575 (fsa), as in step 2 of module M00007.
(10) From the product of step 8: Sedoheptulose 1,7-bisphosphate => Sedoheptulose 7-phosphate. Reaction R01845. No gene is listed for this step.
(11) Sedoheptulose 7-phosphate + D-Glyceraldehyde 3-phosphate <=> D-Ribose 5-phosphate + D-Xylulose 5-phosphate. Reaction R01641 (tkt, JZM60_08380, JZM60_08385), as in step 3 of module M00007.
(12) D-Ribose 5-phosphate <=> D-Ribulose 5-phosphate. Reaction R01056 (rpiB), as in step 5 of module M00007.
(13) From the product of step 11: D-Xylulose 5-phosphate <=> D-Ribulose 5-phosphate. Reaction R01529 (JZM60_05785), as in step 4 of module M00007.
(14) D-Ribulose 5-phosphate => D-Ribulose 1,5-bisphosphate. Reaction R01523. No gene is listed for this step.

## Reductive acetyl-CoA pathway (Wood-Ljungdahl pathway) (module M00377, partly present)
(1) CO2 <=> CO. CO + H2O + 2 Oxidized ferredoxin <=> CO2 + 2 Reduced ferredoxin + 2 H+ (R07157, EC 1.2.7.4). Catalysed by anaerobic carbon-monoxide dehydrogenase iron sulfur subunit: JZM60_09740, JZM60_14750, JZM60_15475; anaerobic carbon-monoxide dehydrogenase catalytic subunit: cooS (JZM60_09735), cooS (JZM60_15465).
(2) From the substrate of step 1: CO2 => Formate. Formate + NADP+ <=> CO2 + NADPH + H+ (R00134, EC 1.17.1.10). Catalysed by formate dehydrogenase (NADP+) alpha subunit: JZM60_03195; formate dehydrogenase (NADP+) beta subunit: JZM60_03200.
(3) Formate + Tetrahydrofolate => 10-Formyltetrahydrofolate. Reaction R00943. No gene is listed for this step.
(4) 10-Formyltetrahydrofolate => 5,10-Methenyltetrahydrofolate. 5,10-Methenyltetrahydrofolate + H2O <=> 10-Formyltetrahydrofolate + H+ (R01655, EC 3.5.4.9). Catalysed by methylenetetrahydrofolate dehydrogenase (NADP+) / methenyltetrahydrofolate cyclohydrolase: JZM60_07055.
(5) 5,10-Methenyltetrahydrofolate => 5,10-Methylenetetrahydrofolate. 5,10-Methylenetetrahydrofolate + NADP+ <=> 5,10-Methenyltetrahydrofolate + NADPH (R01220, EC 1.5.1.5). Catalysed by methylenetetrahydrofolate dehydrogenase (NADP+) / methenyltetrahydrofolate cyclohydrolase: JZM60_07055.
(6) 5,10-Methylenetetrahydrofolate => 5-Methyltetrahydrofolate. 5-Methyltetrahydrofolate + NAD+ <=> 5,10-Methylenetetrahydrofolate + NADH + H+ (R07168, EC 1.5.1.54). Catalysed by methylenetetrahydrofolate reductase (NADH): JZM60_16515.
(7) CO + 5-Methyltetrahydrofolate => Tetrahydrofolate + Acetyl-CoA. Reaction R02289 then R08433 or R10243. No gene is listed for this step.

## Methylcitrate cycle (module M00982, partly present)
(1) Oxaloacetate + Propanoyl-CoA <=> 2-Methylcitrate. Reaction R00931. No gene is listed for this step.
(2) 2-Methylcitrate => 2-Methyl-trans-aconitate. Reaction R11263. No gene is listed for this step.
(3) 2-Methyl-trans-aconitate => (Z)-But-2-ene-1,2,3-tricarboxylate. Reaction R11264. No gene is listed for this step.
* Alternative to steps 2-3: 2-Methylcitrate => (Z)-But-2-ene-1,2,3-tricarboxylate. 2-Methylcitrate <=> (Z)-But-2-ene-1,2,3-tricarboxylate + H2O (R04424, EC 4.2.1.79). Catalysed by 2-methylcitrate dehydratase: JZM60_03320.
(4) (Z)-But-2-ene-1,2,3-tricarboxylate <=> (2S,3R)-3-Hydroxybutane-1,2,3-tricarboxylate. (2S,3R)-3-Hydroxybutane-1,2,3-tricarboxylate <=> (Z)-But-2-ene-1,2,3-tricarboxylate + H2O (R04425, EC 4.2.1.99). Catalysed by aconitate hydratase 2 / 2-methylisocitrate dehydratase: acnB.
(5) (2S,3R)-3-Hydroxybutane-1,2,3-tricarboxylate <=> Succinate. (2S,3R)-3-Hydroxybutane-1,2,3-tricarboxylate <=> Pyruvate + Succinate (R00409, EC 4.1.3.30). Catalysed by methylisocitrate lyase: prpB (JZM60_03315).
(6) Succinate <=> Fumarate. Reaction R02164 (JZM60_16085, JZM60_16080, JZM60_16090), as in step 8 of module M00009.
(7) Fumarate <=> (S)-Malate. Reaction R01082 (JZM60_01105), as in step 9 of module M00009.
(8) (S)-Malate <=> Oxaloacetate. Reaction R00342 (mdh), as in step 10 of module M00009.

## Propanoyl-CoA metabolism, propanoyl-CoA => succinyl-CoA (module M00741, partly present)
(1) Propanoyl-CoA => (S)-Methylmalonyl-CoA. Reaction R01859. No gene is listed for this step.
(2) (S)-Methylmalonyl-CoA => (R)-Methylmalonyl-CoA. (R)-Methylmalonyl-CoA <=> (S)-Methylmalonyl-CoA (R02765, EC 5.1.99.1). Catalysed by methylmalonyl-CoA/ethylmalonyl-CoA epimerase: mce (JZM60_04275).
(3) (R)-Methylmalonyl-CoA <=> Succinyl-CoA (R00833, EC 5.4.99.2). Catalysed by methylmalonyl-CoA mutase, N-terminal domain: JZM60_04265; methylmalonyl-CoA mutase, C-terminal domain: JZM60_13830.

## Further reactions
* Acetyl-CoA => Malonyl-CoA. ATP + Acetyl-CoA + HCO3- <=> ADP + Orthophosphate + Malonyl-CoA (R00742, EC 6.4.1.2). Catalysed by acetyl-CoA carboxylase, biotin carboxylase subunit: accC (JZM60_10930); acetyl-CoA carboxylase carboxyl transferase subunit alpha: JZM60_11385; acetyl-CoA carboxylase carboxyl transferase subunit beta: JZM60_10340; acetyl-CoA carboxylase biotin carboxyl carrier protein: accB (JZM60_10925).
* Crotonoyl-CoA <=> (S)-3-Hydroxybutanoyl-CoA. (S)-3-Hydroxybutanoyl-CoA <=> Crotonoyl-CoA + H2O (R03026, EC 4.2.1.150). Catalysed by short-chain-enoyl-CoA hydratase: JZM60_13825, JZM60_13840.
* (2S)-Ethylmalonyl-CoA <=> (2R)-Ethylmalonyl-CoA (R09979, EC 5.1.99.1). Catalysed by methylmalonyl-CoA/ethylmalonyl-CoA epimerase: mce.
* Glycine => L-Serine. 5,10-Methylenetetrahydrofolate + Glycine + H2O <=> Tetrahydrofolate + L-Serine (R00945, EC 2.1.2.1). Catalysed by glycine hydroxymethyltransferase: JZM60_13680.
* Coenzyme M 7-mercaptoheptanoylthreonine-phosphate heterodisulfide => Coenzyme B + Coenzyme M. Coenzyme B + Coenzyme M + 2 Oxidized ferredoxin <=> Coenzyme M 7-mercaptoheptanoylthreonine-phosphate heterodisulfide + 2 Reduced ferredoxin + 2 H+ (R11931, EC 1.8.7.3). Catalysed by heterodisulfide reductase subunit A2: JZM60_06210; heterodisulfide reductase subunit B2: JZM60_06215; heterodisulfide reductase subunit C2: JZM60_06220.
* Coenzyme M 7-mercaptoheptanoylthreonine-phosphate heterodisulfide => Coenzyme B + Coenzyme M. Coenzyme B + Coenzyme M + 2 Coenzyme F420 + 2 Reduced ferredoxin + 2 H+ <=> Coenzyme M 7-mercaptoheptanoylthreonine-phosphate heterodisulfide + 2 Reduced coenzyme F420 + 2 Oxidized ferredoxin (R11928, EC 1.8.98.4). Catalysed by heterodisulfide reductase subunit A2: JZM60_06210; heterodisulfide reductase subunit B2: JZM60_06215; heterodisulfide reductase subunit C2: JZM60_06220.
* Coenzyme M 7-mercaptoheptanoylthreonine-phosphate heterodisulfide => Coenzyme B + Coenzyme M. Coenzyme B + Coenzyme M + 2 Reduced ferredoxin + 2 H+ <=> Coenzyme M 7-mercaptoheptanoylthreonine-phosphate heterodisulfide + 2 Oxidized ferredoxin + 2 Hydrogen (R11943, EC 1.8.98.5). Catalysed by heterodisulfide reductase subunit A2: JZM60_06210; heterodisulfide reductase subunit B2: JZM60_06215; heterodisulfide reductase subunit C2: JZM60_06220; F420-non-reducing hydrogenase large subunit: JZM60_04505; F420-non-reducing hydrogenase iron-sulfur subunit: JZM60_06205; F420-non-reducing hydrogenase small subunit: JZM60_04500.
* Coenzyme M 7-mercaptoheptanoylthreonine-phosphate heterodisulfide => Coenzyme B + Coenzyme M. Coenzyme B + Coenzyme M + 2 Reduced ferredoxin + 2 CO2 + 2 H+ <=> Coenzyme M 7-mercaptoheptanoylthreonine-phosphate heterodisulfide + 2 Oxidized ferredoxin + 2 Formate (R11944, EC 1.8.98.6). Catalysed by formate dehydrogenase (coenzyme F420) beta subunit: JZM60_06200; heterodisulfide reductase subunit A2: JZM60_06210; heterodisulfide reductase subunit B2: JZM60_06215; heterodisulfide reductase subunit C2: JZM60_06220; F420-non-reducing hydrogenase iron-sulfur subunit: JZM60_06205; formate dehydrogenase (coenzyme F420) alpha subunit: fdhF (JZM60_10225).
* Oxaloacetate => Phosphoenolpyruvate. ATP + Oxaloacetate <=> ADP + Phosphoenolpyruvate + CO2 (R00341, EC 4.1.1.49). Catalysed by phosphoenolpyruvate carboxykinase (ATP): pckA (JZM60_03745).
* 3-Phospho-D-glycerate => 3-Phosphonooxypyruvate. 3-Phospho-D-glycerate + NAD+ <=> 3-Phosphonooxypyruvate + NADH + H+ (R01513, EC 1.1.1.95). Catalysed by D-3-phosphoglycerate dehydrogenase / 2-oxoglutarate reductase: JZM60_16015.
* D-Ribose 5-phosphate <=> 5-Phospho-alpha-D-ribose 1-diphosphate. ATP + D-Ribose 5-phosphate <=> AMP + 5-Phospho-alpha-D-ribose 1-diphosphate (R01049, EC 2.7.6.1). Catalysed by ribose-phosphate pyrophosphokinase: JZM60_02110.
* 2-Oxoglutarate <=> L-Glutamate. L-Glutamate + NADP+ + H2O <=> 2-Oxoglutarate + Ammonia + NADPH + H+ (R00248, EC 1.4.1.3). Catalysed by glutamate dehydrogenase (NAD(P)+): JZM60_06630.
* D-Glyceraldehyde => D-Glycerate. D-Glyceraldehyde + H2O + Oxidized ferredoxin <=> D-Glycerate + H+ + Reduced ferredoxin (R08571, EC 1.2.7.5). Catalysed by aldehyde:ferredoxin oxidoreductase: JZM60_00180, JZM60_15560, JZM60_16595.
* 2-Oxoglutarate => Succinyl-CoA. 2-Oxoglutarate + CoA + NAD+ <=> Succinyl-CoA + CO2 + NADH + H+ (R08549, EC 1.2.1.105). Catalysed by 2-oxoglutarate dehydrogenase E1 component: JZM60_09645; dihydrolipoyl dehydrogenase: lpdA; 2-oxoglutarate dehydrogenase E2 component (dihydrolipoamide succinyltransferase): odhB.
* alpha-D-Glucose 6-phosphate <=> beta-D-Fructose 6-phosphate (R02740, EC 5.3.1.9). Catalysed by glucose-6-phosphate isomerase: JZM60_16335.
* L-Serine => Ammonia + Pyruvate. L-Serine <=> Pyruvate + Ammonia (R00220, EC 4.3.1.19). Catalysed by threonine dehydratase: JZM60_03340.
* Formate => CO2. Formate + NAD+ <=> H+ + CO2 + NADH (R00519, EC 1.17.1.9). Catalysed by formate dehydrogenase major subunit: fdnG (JZM60_00010); formate dehydrogenase iron-sulfur subunit: JZM60_00005.
* Formate => CO2. Formate + Coenzyme F420 <=> CO2 + Reduced coenzyme F420 (R10797, EC 1.17.98.3). Catalysed by formate dehydrogenase (coenzyme F420) beta subunit: JZM60_06200; formate dehydrogenase (coenzyme F420) alpha subunit: fdhF.

## Modules complete in this genome
* Cysteine biosynthesis, serine => cysteine (M00021)
* Citrate cycle, first carbon oxidation, oxaloacetate => 2-oxoglutarate (M00010)
* Citrate cycle, second carbon oxidation, 2-oxoglutarate => oxaloacetate (M00011)
* Glycolysis, core module involving three-carbon compounds (M00002)
* PRPP biosynthesis, ribose-5P => PRPP (M00005)
* Glycolysis (Embden-Meyerhof pathway), glucose => pyruvate (M00001)
* Pentose phosphate pathway, non-oxidative phase, fructose-6P => ribose-5P (M00007)
* Citrate cycle (TCA cycle, Krebs cycle) (M00009)
* Glycine cleavage system (M00621)
* Phosphate acetyltransferase-acetate kinase pathway, acetyl-CoA => acetate (M00579)
* Pyruvate oxidation, pyruvate => acetyl-CoA (M00307)
* CAM (Crassulacean acid metabolism), light (M00169)
